MetaCyc:starch biosynthesis in Arabidopsis thaliana
Subsystem of Model Exported from COBRA Toolbox (emilpaulitz/PCM), a genome-scale metabolic model of Arabidopsis thaliana. It holds 4 reactions and 17 genes.

1. alpha-D-Glucose 6-phosphate ketol-isomerase, EC 5.3.1.9
   alpha-D-Glucose 6-phosphate <=> D-Fructose 6-phosphate  (chloroplast)
   Genes: LOC120000782 or LOC120011417 or lcl_NC_052237.1_prot_XP_038704839.1_1564 or lcl_NC_052237.1_prot_XP_038704840.1_1565 or lcl_NC_052243.1_prot_XP_038718452.1_1653

2. Phosphoglucomutase, EC 5.4.2.2
   beta-D-glucose 6-phosphate <=> Glucose 1-phosphate  (chloroplast)
   Genes: LOC119985679 or lcl_NC_052236.1_prot_XP_038701706.1_1216 or lcl_NC_052244.1_prot_XP_038721369.1_1081 or lcl_NC_052250.1_prot_XP_038685927.1_1330 or lcl_NC_052250.1_prot_XP_038685928.1_1329

3. alpha-D-glucose 1,6-phosphomutase, EC 5.4.2.2
   2 H+, proton + Glucose 1-phosphate <=> D-Glucose 6-phosphate  (chloroplast)
   Genes: LOC119985679 or lcl_NC_052250.1_prot_XP_038685927.1_1330 or lcl_NC_052250.1_prot_XP_038685928.1_1329

4. G1P adenylyltransferase, EC 2.7.7.27
   Adenosine 5-triphosphate + H+, proton + Glucose 1-phosphate => Diphosphate, Pyrophosphate + ADP-Glucose  (chloroplast)
   Genes: (APS2 and APL2) or (APS2 and APL4) or (APS2 and APL3) or (APS2 and APL1) or (APL2 and (lcl_NC_052237.1_prot_XP_038702820.1_628 or lcl_NC_052253.1_prot_XP_038692468.1_261)) or (APL4 and (lcl_NC_052237.1_prot_XP_038702820.1_628 or lcl_NC_052253.1_prot_XP_038692468.1_261)) or (APL3 and (lcl_NC_052237.1_prot_XP_038702820.1_628 or lcl_NC_052253.1_prot_XP_038692468.1_261)) or (APL1 and (lcl_NC_052237.1_prot_XP_038702820.1_628 or lcl_NC_052253.1_prot_XP_038692468.1_261))

Genes: LOC120000782, LOC120011417, lcl_NC_052237.1_prot_XP_038704839.1_1564, lcl_NC_052237.1_prot_XP_038704840.1_1565, lcl_NC_052243.1_prot_XP_038718452.1_1653, LOC119985679, lcl_NC_052250.1_prot_XP_038685927.1_1330, lcl_NC_052250.1_prot_XP_038685928.1_1329, lcl_NC_052236.1_prot_XP_038701706.1_1216, lcl_NC_052244.1_prot_XP_038721369.1_1081, APS2, APL2, APL4, APL3, APL1, lcl_NC_052237.1_prot_XP_038702820.1_628, lcl_NC_052253.1_prot_XP_038692468.1_261